Reactions with no subsystem in Staphylococcus haemolyticus JCSC1435
Subsystem of AGORA2 Staphylococcus haemolyticus JCSC1435, a genome-scale metabolic model of Staphylococcus haemolyticus JCSC1435, version 2.01. It holds 14 reactions and 29 genes.

reaction | equation | compartment | EC | gene rule | PMID
ATPS4: ATP synthase (four protons for one ATP) | ADP [cytosol] + 4 H+ [extracellular space] + phosphate [cytosol] → ATP [cytosol] + H2O [cytosol] + 3 H+ [cytosol] | several | 3.6.3.14 | 279808.3.peg.1278 and 279808.3.peg.1279 and 279808.3.peg.1280 and 279808.3.peg.1281 and 279808.3.peg.1282 and 279808.3.peg.1283 and 279808.3.peg.1284 and 279808.3.peg.1285 | -
CYTBD: cytochrome oxidase bd (ubiquinol-8: 2 protons) | 2 H+ [cytosol] + 0.5 O2 [cytosol] + Ubiquinol-8 [cytosol] → H2O [cytosol] + 2 H+ [extracellular space] + Ubiquinone-8 [cytosol] | several | 1.10.3.14 | 279808.8.1844.peg or 279808.8.1845.peg | -
CYTB_B3: menaquinol oxidase (7:2 protons) | 4 H+ [cytosol] + Menaquinol 7 [cytosol] + 0.5 O2 [cytosol] → H2O [cytosol] + 4 H+ [extracellular space] + Menaquinone 7 [cytosol] | several | 1.10.3.12 | g.652.peg.125 and g.652.peg.284 and g.652.peg.956 and g.652.peg.859 | -
FE2DH: Fe2 NAD oxidoreductase | 2 Fe2+ + H+ + NAD+ ⇌ 2 Fe3+ + NADH | cytosol | - | g.652.peg.2325 | -
biomass046 | 0.0079397 10-Formyltetrahydrofolate + 0.0079397 2-Demethylmenaquinone 8 + 0.0079397 5-Methyltetrahydrofolate + 0.0079397 acyl carrier protein + 0.0018061 Peptidoglycan polymer (n subunits) + 0.0079397 Adenosylcobalamin + 0.0018061 Anteisoheptadecanoyllipoteichoic acid (n=24), linked, unsubstituted + 0.0018061 Anteisoheptadecanoyllipoteichoic acid (n=24), linked, N-acetyl-D-glucosamine + 0.0018061 Anteisoheptadecanoyllipoteichoic acid (n=24), linked, D-alanine substituted + 0.0018061 Anteisoheptadecanoyllipoteichoic acid (n=24), linked, glucose substituted + 0.26756 L-alanine + 0.0079397 S-Adenosyl-L-methionine + 0.1934 L-arginine + 0.14833 L-asparagine + 0.14833 L-aspartate + 41.2914 ATP + 0.0079397 calcium(2+) + 0.0079397 Chloride + 0.0085871 cardiolipin (tetraoctadecanoyl, n-C18:0) + 0.0085871 cardiolipin (14-methyl-hexadecanoyl, anteiso-C17) + 0.0085871 cardiolipin (15-methyl-hexadecanoyl, iso-C17) + 0.0079397 CoA + 0.0079397 Co2+ + 0.026124 CTP + 0.0079397 Cu2+ + 0.056954 L-cysteine + 0.018067 dATP + 0.0088109 dCTP + 0.0088109 dGTP + DNA replication + 0.018067 dTTP + 0.0079397 FAD + 0.0079397 Fe2+ + 0.0079397 Fe3+ + 0.26101 L-glutamine + 0.26101 L-glutamate + 0.40933 Glycine + 0.0018061 glycerol teichoic acid (n=45), linked, unsubstituted + 0.0018061 glycerol teichoic acid (n=45), linked, D-ala substituted + 0.0018061 glycerol teichoic acid (n=45), linked, glucose substituted + 0.0079397 Reduced glutathione + 0.042403 GTP + 41.257 H+ + 0.081948 L-histidine + 0.0018061 Isoheptadecanoyllipoteichoic acid (n=24), linked, unsubstituted + 0.0018061 Isoheptadecanoyllipoteichoic acid (n=24), linked, N-acetyl-D-glucosamine + 0.0018061 Isoheptadecanoyllipoteichoic acid (n=24), linked, D-alanine substituted + 0.0018061 Isoheptadecanoyllipoteichoic acid (n=24), linked, glucose substituted + 0.27043 L-isoleucine + 0.0079397 potassium + 0.34746 L-leucine + 0.3237 L-lysine + 0.1135 L-methionine + 0.0079397 magnesium + 0.0079397 Mn2+ + 0.0079397 Menaquinone 8 + 0.0079397 NAD+ + 0.0079397 NADP+ + 0.0085871 phosphatidylethanolamine (dioctadecanoyl, n-C18:0) + 0.0085871 Phosphatidylethanolamine (14-methyl-hexadecanoyl, anteiso-C17) + 0.0085871 Phosphatidylethanolamine (15-methyl-hexadecanoyl, iso-C17) + 0.0085871 Phosphatidylglycerol (dioctadecanoyl, n-C18:0) + 0.0085871 Phosphatidylglycerol (14-methyl-hexadecanoyl, anteiso-C17) + 0.0085871 Phosphatidylglycerol (15-methyl-hexadecanoyl, iso-C17) + 0.17619 L-phenylalanine + 0.0079397 Protoheme + 0.16103 L-proline + Protein biosynthesis + 0.0079397 Putrescine + 0.0079397 Pyridoxal 5-phosphate + 0.0079397 Ubiquinone-8 + 0.0079397 Riboflavin + RNA transcription + 0.21675 L-serine + 0.0079397 Siroheme + 0.0079397 sulfate + 0.0079397 Spermidine + 0.0018061 Stearoyllipoteichoic acid (n=24), linked, unsubstituted + 0.0018061 Stearoyllipoteichoic acid (n=24), linked, N-acetyl-D-glucosamine + 0.0018061 Stearoyllipoteichoic acid (n=24), linked, D-alanine substituted + 0.0018061 Stearoyllipoteichoic acid (n=24), linked, glucose substituted + 0.0018061 minor teichoic acid (acetylgalactosamine glucose phosphate, n=30) + 0.0079397 5,6,7,8-Tetrahydrofolate + 0.0079397 Thiamine diphosphate + 0.18684 L-threonine + 0.054496 L-tryptophan + 0.11104 L-tyrosine + 0.0018061 Undecaprenyl diphosphate + 0.028225 UTP + 0.30772 L-valine + 0.0079397 Zinc → 0.0072242 Peptidoglycan polymer (n-1 subunits) + 41.257 ADP + 0.0079397 apoprotein + Produced biomass + 0.0079397 Cobinamide + 0.0079397 5,6-Dimethylbenzimidazole + 45.354 H2O + 41.2491 phosphate + 0.1849 Diphosphate | cytosol | - | - | -
FLVRx: flavin reductase (NAD) | H+ + NADH + Riboflavin → NAD+ + Reduced riboflavin | cytosol | 1.5.1.36, 1.5.1.41 | g.652.peg.626 | -
HYD1: hydrogenase (ubiquinone-8: 2 protons) | Hydrogen [cytosol] + 2 H+ [cytosol] + Ubiquinone-8 [cytosol] → 2 H+ [extracellular space] + Ubiquinol-8 [cytosol] | several | 1.12.99.6 | unknown genes and g.652.peg.25 and unknown genes | -
NADH5: NADH dehydrogenase (ubiquinone-8 ) | H+ + NADH + Ubiquinone-8 → NAD+ + Ubiquinol-8 | cytosol | 1.6.5.3 | (g.652.peg.541 or g.652.peg.1120 or g.652.peg.1326) or g.652.peg.1085 | -
NADH9: NADH dehydrogenase (demethylmenaquinone-8 & 0 protons) | 2-Demethylmenaquinone 8 + H+ + NADH → 2-Demethylmenaquinol 8 + NAD+ | cytosol | 1.6.5.3 | (g.652.peg.1326 or g.652.peg.1120 or g.652.peg.541) or g.652.peg.1085 | -
NO3R1: Nitrate reductase (Ubiquinol-8) | 2 H+ [cytosol] + Nitrate [cytosol] + Ubiquinol-8 [cytosol] → H2O [cytosol] + 2 H+ [extracellular space] + Nitrite [cytosol] + Ubiquinone-8 [cytosol] | several | 1.7.99.4 | 279808.8.642_1.peg or 279808.8.643_2.peg or 279808.8.644_4.peg or 279808.8.645_3.peg | -
CYOmq: Cytochrome oxidase, proton pump (Menaquinol) | 4 H+ [cytosol] + Menaquinol 8 [cytosol] + 0.5 O2 [cytosol] → H2O [cytosol] + 4 H+ [extracellular space] + Menaquinone 8 [cytosol] | several | 1.10.3.12 | 279808.8.1876_12.peg or 279808.8.1877_11.peg or 279808.8.1878_9.peg or 279808.8.1879_10.peg | -
NADH10: NADH dehydrogenase (menaquinone-8 & 0 protons) | H+ + Menaquinone 8 + NADH → Menaquinol 8 + NAD+ | cytosol | 1.6.5.3 | (g.652.peg.1326 or g.652.peg.1120 or g.652.peg.541) or g.652.peg.1085 | -
CYTBD2: cytochrome oxidase bd (menaquinol-8: 2 protons) | 2 H+ [cytosol] + Menaquinol 8 [cytosol] + 0.5 O2 [cytosol] → H2O [cytosol] + 2 H+ [extracellular space] + Menaquinone 8 [cytosol] | several | 1.10.3.12 | 279808.8.1844.peg or 279808.8.1845.peg | -
NO3R2: Nitrate reductase (Menaquinol-8) | 2 H+ [cytosol] + Menaquinol 8 [cytosol] + Nitrate [cytosol] → H2O [cytosol] + 2 H+ [extracellular space] + Menaquinone 8 [cytosol] + Nitrite [cytosol] | several | 1.7.99.4 | 279808.8.642_1.peg or 279808.8.643_2.peg or 279808.8.644_4.peg or 279808.8.645_3.peg | -

Genes: 279808.3.peg.1278, 279808.3.peg.1279, 279808.3.peg.1280, 279808.3.peg.1281, 279808.3.peg.1282, 279808.3.peg.1283, 279808.3.peg.1284, 279808.3.peg.1285, 279808.8.1876_12.peg, 279808.8.1877_11.peg, 279808.8.1878_9.peg, 279808.8.1879_10.peg, 279808.8.1844.peg, 279808.8.1845.peg, g.652.peg.125, g.652.peg.284, g.652.peg.956, g.652.peg.859, g.652.peg.2325, g.652.peg.626, g.652.peg.25, g.652.peg.1326, g.652.peg.1120, g.652.peg.541, g.652.peg.1085, 279808.8.642_1.peg, 279808.8.643_2.peg, 279808.8.644_4.peg, 279808.8.645_3.peg